EMBL GEMs Fusobacterium massiliense Marseille P2749: Pentose phosphate pathway
Organism: Fusobacterium massiliense Marseille P2749
8 reactions and 7 genes.
The model file names no subsystems; reactions are grouped by the subsystem or pathway that their identifiers have in BiGG, VMH, KEGG or MetaCyc, so a group may be only a fragment of its pathway.

reaction | equation | compartment | EC | gene rule | PMID
G6PI: Glucose 6 phosphate isomerase | D-Glucose 6-phosphate ⇌ Beta D glucose 6 phosphate | cytosol | 5.3.1.9 | WP_074016000.1 | -
GND: Phosphogluconate dehydrogenase | 6-Phospho-D-gluconate + NADP+ → CO2 + NADPH + D-Ribulose 5-phosphate | cytosol | 1.1.1.44 | - | -
RPE: Ribulose 5-phosphate 3-epimerase | D-Ribulose 5-phosphate ⇌ D-Xylulose 5-phosphate | cytosol | 5.1.3.1 | WP_074017003.1 | -
TKT1: Transketolase | Alpha-D-Ribose 5-phosphate + D-Xylulose 5-phosphate ⇌ Glyceraldehyde 3-phosphate + Sedoheptulose 7-phosphate | cytosol | 2.2.1.1 | WP_074017242.1 and WP_074017243.1 | -
TKT2: Transketolase | D-Erythrose 4-phosphate + D-Xylulose 5-phosphate ⇌ D-Fructose 6-phosphate + Glyceraldehyde 3-phosphate | cytosol | 2.2.1.1 | WP_074017242.1 and WP_074017243.1 | -
PFK_3: Phosphofructokinase (s7p) | ATP + Sedoheptulose 7-phosphate → ADP + H+ + Sedoheptulose 1,7-bisphosphate | cytosol | 2.7.1.11 | WP_074016141.1 | -
FBA3: Sedoheptulose 1,7-bisphosphate D-glyceraldehyde-3-phosphate-lyase | Sedoheptulose 1,7-bisphosphate ⇌ Dihydroxyacetone phosphate + D-Erythrose 4-phosphate | cytosol | 4.1.2.13 | WP_074015836.1 | -
RPI: Ribose-5-phosphate isomerase | Alpha-D-Ribose 5-phosphate ⇌ D-Ribulose 5-phosphate | cytosol | 5.3.1.6 | WP_074016658.1 | -